# Cardiolipin Biosynthesis CL(18:0/22:6(4Z,7Z,10Z,13Z,16Z,19Z)/22:6(4Z,7Z,10Z,13Z,16Z,19Z)/18:1(9Z)) (SMP0093880, PW094901)

Organism: Rattus norvegicus
Category: Metabolic

## Summary
Cardiolipin (CL) is an important component of the inner mitochondrial membrane where it constitutes about 20% of the total lipid composition. It is essential for the optimal function of numerous enzymes that are involved in mitochondrial energy metabolism (Wikipedia). Cardiolipin biosynthesis occurs mainly in the mitochondria, but there also exists an alternative synthesis route for CDP-diacylglycerol that takes place in the endoplasmic reticulum. This second route may supplement this pathway. All membrane-localized enzymes are coloured dark green in the image. First, dihydroxyacetone phosphate (or glycerone phosphate) from glycolysis is used by the cytosolic enzyme glycerol-3-phosphate dehydrogenase [NAD(+)] to synthesize sn-glycerol 3-phosphate. Second, the mitochondrial outer membrane enzyme glycerol-3-phosphate acyltransferase esterifies an acyl-group to the sn-1 position of sn-glycerol 3-phosphate to form 1-acyl-sn-glycerol 3-phosphate (lysophosphatidic acid or LPA). Third, the enzyme 1-acyl-sn-glycerol-3-phosphate acyltransferase converts LPA into phosphatidic acid (PA or 1,2-diacyl-sn-glycerol 3-phosphate) by esterifying an acyl-group to the sn-2 position of the glycerol backbone. PA is then transferred to the inner mitochondrial membrane to continue cardiolipin synthesis. Fourth, magnesium-dependent phosphatidate cytidylyltransferase catalyzes the conversion of PA into CDP-diacylglycerol. Fifth, CDP-diacylglycerol--glycerol-3-phosphate 3-phosphatidyltransferase synthesizes phosphatidylglycerophosphate (PGP). Sixth, phosphatidylglycerophosphatase and protein-tyrosine phosphatase dephosphorylates PGP to form phosphatidylglycerol (PG). Last, cardiolipin synthase catalyzes the synthesis of cardiolipin by transferring a phosphatidyl group from a second CDP-diacylglycerol to PG. It requires a divalent metal cation cofactor.

## Reactions and transport
1. NADH + Dihydroxyacetone phosphate + Hydrogen Ion => NAD + Glycerol 3-phosphate; catalyst: Glycerol-3-phosphate dehydrogenase [NAD(+)], cytoplasmic (Gpd1l)
2. Stearoyl-CoA + Glycerol 3-phosphate => Coenzyme A + LPA(18:0/0:0); catalyst: Glycerol-3-phosphate acyltransferase 2, mitochondrial (Gpat2)
3. Docosahexaenoyl-CoA + LPA(18:0/0:0) => Coenzyme A + PA(18:0/22:6(4Z,7Z,10Z,13Z,16Z,19Z)); catalyst: 1-acylglycerol-3-phosphate O-acyltransferase 1
4. Transport: PA(18:0/22:6(4Z,7Z,10Z,13Z,16Z,19Z)) [Mitochondrial Outer Membrane] => PA(18:0/22:6(4Z,7Z,10Z,13Z,16Z,19Z)) [Mitochondrial Inner Membrane]
5. Cytidine triphosphate + PA(18:0/22:6(4Z,7Z,10Z,13Z,16Z,19Z)) => CDP-DG(18:0/22:6(4Z,7Z,10Z,13Z,16Z,19Z)) + Pyrophosphate; catalyst: Phosphatidate cytidylyltransferase (Cds2); EC 2.7.7.41
6. CDP-DG(18:0/22:6(4Z,7Z,10Z,13Z,16Z,19Z)) + Glycerol 3-phosphate => Cytidine monophosphate + PGP(18:0/22:6(4Z,7Z,10Z,13Z,16Z,19Z)); catalyst: CDP-diacylglycerol--glycerol-3-phosphate 3-phosphatidyltransferase (Pgs1); EC 2.7.8.5
7. Water + PGP(18:0/22:6(4Z,7Z,10Z,13Z,16Z,19Z)) => PG(18:0/22:6(4Z,7Z,10Z,13Z,16Z,19Z)) + Phosphate; catalyst: Phosphatidylglycerophosphatase and protein-tyrosine phosphatase 1 (Ptpmt1)
8. CDP-DG(22:6(4Z,7Z,10Z,13Z,16Z,19Z)/18:1(9Z)) + PG(18:0/22:6(4Z,7Z,10Z,13Z,16Z,19Z)) => Cytidine monophosphate + CL(18:0/22:6(4Z,7Z,10Z,13Z,16Z,19Z)/22:6(4Z,7Z,10Z,13Z,16Z,19Z)/18:1(9Z)); catalyst: Cardiolipin synthase (CMP-forming) (Crls1)

## Linked pathways
Glycolysis via Dihydroxyacetone phosphate

## Proteins
Phosphatidate cytidylyltransferase (Cds2, G3V8W2); Phosphatidylglycerophosphatase and protein-tyrosine phosphatase 1 (Ptpmt1, G3V7B6); CDP-diacylglycerol--glycerol-3-phosphate 3-phosphatidyltransferase (Pgs1, D4A5W8); Cardiolipin synthase (CMP-forming) (Crls1, Q5U2V5); Glycerol-3-phosphate dehydrogenase [NAD(+)] (Gpd1l, D3ZAP9); Glycerol-3-phosphate acyltransferase 2, mitochondrial (Gpat2, D3ZI76); 1-acylglycerol-3-phosphate O-acyltransferase 1

## Metabolites
CDP-DG(18:0/22:6(4Z,7Z,10Z,13Z,16Z,19Z)); CDP-DG(22:6(4Z,7Z,10Z,13Z,16Z,19Z)/18:1(9Z)); CL(18:0/22:6(4Z,7Z,10Z,13Z,16Z,19Z)/22:6(4Z,7Z,10Z,13Z,16Z,19Z)/18:1(9Z)); Coenzyme A; Cytidine monophosphate; Cytidine triphosphate; Dihydroxyacetone phosphate; Docosahexaenoyl-CoA; Glycerol 3-phosphate; Hydrogen Ion; LPA(18:0/0:0); NAD; NADH; PA(18:0/22:6(4Z,7Z,10Z,13Z,16Z,19Z)); PG(18:0/22:6(4Z,7Z,10Z,13Z,16Z,19Z)); PGP(18:0/22:6(4Z,7Z,10Z,13Z,16Z,19Z)); Phosphate; Pyrophosphate; Stearoyl-CoA; Water